# Biosynthesis of amino acids - Geobacter sp. M21
KEGG pathway gem01230
Organism: Geobacter sp. M21 (Prokaryotes > Bacteria > Thermodesulfobacteriota > Geobacter)
Derived from the reference map by orthology, which does not show that the pathway is active here.
Class: Pathway map

This map presents a modular architecture of the biosynthesis pathways of twenty amino acids, which may be viewed as consisting of the core part and its extensions. The core part is the KEGG module for conversion of three-carbon compounds from glyceraldehyde-3P to pyruvate, together with the pathways around serine and glycine. This KEGG module is the most conserved one in the KEGG MODULE database and is found in almost all the completely sequenced genomes. The extensions are the pathways containing the reaction modules RM001, RM033, RM032, and RM002 for biosynthesis of branched-chain amino acids (left) and basic amino acids (bottom), and the pathways for biosynthesis of histidine and aromatic amino acids (top right). It is interesting to note that the so-called essential amino acids that cannot be synthesized in human and other organisms generally appear in these extensions. Furthermore, the bottom extension of basic amino acids appears to be most divergent containing multiple pathways for lysine biosynthesis and multiple gene sets for arginine biosynthesis.

## Valine/isoleucine biosynthesis, pyruvate => valine / 2-oxobutanoate => isoleucine (module M00019, complete in this genome)
Step 1: Pyruvate => (S)-2-Acetolactate. (S)-2-Acetolactate + CO2 <=> 2 Pyruvate (R00226, EC 2.2.1.6). Catalysed by acetolactate synthase I/II/III large subunit: GM21_1495; acetolactate synthase I/III small subunit: GM21_1496.
Step 2: (S)-2-Acetolactate <=> 3-Hydroxy-3-methyl-2-oxobutanoic acid (R05071, EC 1.1.1.86). Catalysed by ketol-acid reductoisomerase: GM21_1483.
Step 3: 3-Hydroxy-3-methyl-2-oxobutanoic acid => (R)-2,3-Dihydroxy-3-methylbutanoate. (R)-2,3-Dihydroxy-3-methylbutanoate + NADP+ <=> 3-Hydroxy-3-methyl-2-oxobutanoic acid + NADPH + H+ (R04440, EC 1.1.1.86). Catalysed by ketol-acid reductoisomerase: GM21_1483.
Alternative to steps 2-3: (S)-2-Acetolactate => (R)-2,3-Dihydroxy-3-methylbutanoate. (R)-2,3-Dihydroxy-3-methylbutanoate + NADP+ <=> (S)-2-Acetolactate + NADPH + H+ (R04439, EC 1.1.1.86). Catalysed by ketol-acid reductoisomerase: GM21_1483.
Step 4: (R)-2,3-Dihydroxy-3-methylbutanoate => 3-Methyl-2-oxobutanoic acid. (R)-2,3-Dihydroxy-3-methylbutanoate <=> 3-Methyl-2-oxobutanoic acid + H2O (R04441, EC 4.2.1.9). Catalysed by dihydroxy-acid dehydratase: GM21_1494.
Step 5: 3-Methyl-2-oxobutanoic acid <=> L-Valine. L-Valine + 2-Oxoglutarate <=> 3-Methyl-2-oxobutanoic acid + L-Glutamate (R01214, EC 2.6.1.42). Catalysed by branched-chain amino acid aminotransferase: GM21_0585.
Step 6: New starting compound: 2-Oxobutanoate => (S)-2-Aceto-2-hydroxybutanoate. Pyruvate + 2-Oxobutanoate <=> (S)-2-Aceto-2-hydroxybutanoate + CO2 (R08648, EC 2.2.1.6). Catalysed by acetolactate synthase I/II/III large subunit: GM21_1495; acetolactate synthase I/III small subunit: GM21_1496.
Step 7: (S)-2-Aceto-2-hydroxybutanoate <=> (R)-3-Hydroxy-3-methyl-2-oxopentanoate (R05069, EC 1.1.1.86). Catalysed by ketol-acid reductoisomerase: GM21_1483.
Step 8: (R)-3-Hydroxy-3-methyl-2-oxopentanoate => (R)-2,3-Dihydroxy-3-methylpentanoate. (R)-2,3-Dihydroxy-3-methylpentanoate + NADP+ <=> (R)-3-Hydroxy-3-methyl-2-oxopentanoate + NADPH + H+ (R05068, EC 1.1.1.86). Catalysed by ketol-acid reductoisomerase: GM21_1483.
Step 9: (R)-2,3-Dihydroxy-3-methylpentanoate => (S)-3-Methyl-2-oxopentanoic acid. (R)-2,3-Dihydroxy-3-methylpentanoate <=> (S)-3-Methyl-2-oxopentanoic acid + H2O (R05070, EC 4.2.1.9). Catalysed by dihydroxy-acid dehydratase: GM21_1494.
Step 10: (S)-3-Methyl-2-oxopentanoic acid <=> L-Isoleucine. L-Isoleucine + 2-Oxoglutarate <=> (S)-3-Methyl-2-oxopentanoic acid + L-Glutamate (R02199, EC 2.6.1.42). Catalysed by branched-chain amino acid aminotransferase: GM21_0585.

## Lysine biosynthesis, DAP aminotransferase pathway, aspartate => lysine (module M00527, complete in this genome)
Step 1: L-Aspartate => 4-Phospho-L-aspartate. ATP + L-Aspartate <=> ADP + 4-Phospho-L-aspartate (R00480, EC 2.7.2.4). Catalysed by aspartate kinase: GM21_3019.
Step 2: 4-Phospho-L-aspartate => L-Aspartate 4-semialdehyde. L-Aspartate 4-semialdehyde + Orthophosphate + NADP+ <=> 4-Phospho-L-aspartate + NADPH + H+ (R02291, EC 1.2.1.11). Catalysed by aspartate-semialdehyde dehydrogenase: GM21_3351, GM21_3352.
Step 3: L-Aspartate 4-semialdehyde => (2S,4S)-4-Hydroxy-2,3,4,5-tetrahydrodipicolinate. L-Aspartate 4-semialdehyde + Pyruvate <=> (2S,4S)-4-Hydroxy-2,3,4,5-tetrahydrodipicolinate + H2O (R10147, EC 4.3.3.7). Catalysed by 4-hydroxy-tetrahydrodipicolinate synthase: GM21_4144.
Step 4: (2S,4S)-4-Hydroxy-2,3,4,5-tetrahydrodipicolinate => 2,3,4,5-Tetrahydrodipicolinate. 2,3,4,5-Tetrahydrodipicolinate + NAD+ + H2O <=> (2S,4S)-4-Hydroxy-2,3,4,5-tetrahydrodipicolinate + NADH + H+ (R04198, EC 1.17.1.8). Catalysed by 4-hydroxy-tetrahydrodipicolinate reductase: GM21_3130, GM21_4143. Alternatively: 2,3,4,5-Tetrahydrodipicolinate + NADP+ + H2O <=> (2S,4S)-4-Hydroxy-2,3,4,5-tetrahydrodipicolinate + NADPH + H+ (R04199, EC 1.17.1.8). Catalysed by 4-hydroxy-tetrahydrodipicolinate reductase: GM21_3130, GM21_4143.
Step 5: 2,3,4,5-Tetrahydrodipicolinate => LL-2,6-Diaminoheptanedioate. LL-2,6-Diaminoheptanedioate + 2-Oxoglutarate <=> 2,3,4,5-Tetrahydrodipicolinate + L-Glutamate + H2O (R07613, EC 2.6.1.83). Catalysed by LL-diaminopimelate aminotransferase: GM21_4142.
Step 6: LL-2,6-Diaminoheptanedioate <=> meso-2,6-Diaminoheptanedioate (R02735, EC 5.1.1.7). Catalysed by diaminopimelate epimerase: GM21_0339.
Step 7: meso-2,6-Diaminoheptanedioate => L-Lysine. meso-2,6-Diaminoheptanedioate <=> L-Lysine + CO2 (R00451, EC 4.1.1.20). Catalysed by diaminopimelate decarboxylase: GM21_1355, GM21_4145.

## Methionine biosynthesis, aspartate => homoserine => methionine (module M00017, complete in this genome)
Step 1: L-Aspartate => 4-Phospho-L-aspartate. Reaction R00480 (GM21_3019), as in step 1 of module M00527.
Step 2: 4-Phospho-L-aspartate => L-Aspartate 4-semialdehyde. Reaction R02291 (GM21_3351, GM21_3352), as in step 2 of module M00527.
Step 3: L-Aspartate 4-semialdehyde => L-Homoserine. L-Homoserine + NAD+ <=> L-Aspartate 4-semialdehyde + NADH + H+ (R01773, EC 1.1.1.3). Catalysed by homoserine dehydrogenase: GM21_1231. Alternatively: L-Homoserine + NADP+ <=> L-Aspartate 4-semialdehyde + NADPH + H+ (R01775, EC 1.1.1.3). Catalysed by homoserine dehydrogenase: GM21_1231.
Step 4: L-Homoserine => O-Succinyl-L-homoserine. Succinyl-CoA + L-Homoserine <=> CoA + O-Succinyl-L-homoserine (R01777, EC 2.3.1.46). Catalysed by homoserine O-acetyltransferase/O-succinyltransferase: GM21_0329.
Step 5: O-Succinyl-L-homoserine => L-Cystathionine. O-Succinyl-L-homoserine + L-Cysteine <=> L-Cystathionine + Succinate (R03260, EC 2.5.1.48). Catalysed by cystathionine gamma-synthase: GM21_2009.
Step 6: From the product of step 3: L-Homoserine => O-Phospho-L-homoserine. Reaction R01771. No gene is listed for this step.
Step 7: O-Phospho-L-homoserine => L-Cystathionine. Reaction R13363. No gene is listed for this step.
Step 8: L-Cystathionine => L-Homocysteine. L-Cystathionine + H2O <=> L-Homocysteine + Ammonia + Pyruvate (R01286, EC 4.4.1.13). Catalysed by cysteine-S-conjugate beta-lyase: GM21_2008; cysteine-S-conjugate beta-lyase: GM21_0054.
Step 9: L-Homocysteine => L-Methionine. 5-Methyltetrahydrofolate + L-Homocysteine <=> Tetrahydrofolate + L-Methionine (R00946, EC 2.1.1.13). Catalysed by 5-methyltetrahydrofolate--homocysteine methyltransferase: GM21_0262; methionine synthase / methylenetetrahydrofolate reductase (NADH): GM21_0627.

## Shikimate pathway, phosphoenolpyruvate + erythrose-4P => chorismate (module M00022, complete in this genome)
Step 1: Phosphoenolpyruvate + D-Erythrose 4-phosphate => 2-Dehydro-3-deoxy-D-arabino-heptonate 7-phosphate. Phosphoenolpyruvate + D-Erythrose 4-phosphate + H2O <=> 2-Dehydro-3-deoxy-D-arabino-heptonate 7-phosphate + Orthophosphate (R01826, EC 2.5.1.54). Catalysed by 3-deoxy-7-phosphoheptulonate synthase: GM21_1517, GM21_2255; 3-deoxy-7-phosphoheptulonate synthase: GM21_3615.
Step 2: 2-Dehydro-3-deoxy-D-arabino-heptonate 7-phosphate => 3-Dehydroquinate. 2-Dehydro-3-deoxy-D-arabino-heptonate 7-phosphate <=> 3-Dehydroquinate + Orthophosphate (R03083, EC 4.2.3.4). Catalysed by 3-dehydroquinate synthase: GM21_2434, GM21_2660.
Step 3: 3-Dehydroquinate => 3-Dehydroshikimate. 3-Dehydroquinate <=> 3-Dehydroshikimate + H2O (R03084, EC 4.2.1.10). Catalysed by 3-dehydroquinate dehydratase II: GM21_2657.
Step 4: 3-Dehydroshikimate => Shikimate. Shikimate + NADP+ <=> 3-Dehydroshikimate + NADPH + H+ (R02413, EC 1.1.1.25). Catalysed by shikimate dehydrogenase: GM21_1630.
Step 5: Shikimate => Shikimate 3-phosphate. ATP + Shikimate <=> ADP + Shikimate 3-phosphate (R02412, EC 2.7.1.71). Catalysed by shikimate kinase: GM21_0183, GM21_2661.
Step 6: Shikimate 3-phosphate => 5-O-(1-Carboxyvinyl)-3-phosphoshikimate. Phosphoenolpyruvate + Shikimate 3-phosphate <=> Orthophosphate + 5-O-(1-Carboxyvinyl)-3-phosphoshikimate (R03460, EC 2.5.1.19). Catalysed by 3-phosphoshikimate 1-carboxyvinyltransferase: GM21_0992.
Step 7: 5-O-(1-Carboxyvinyl)-3-phosphoshikimate => Chorismate. 5-O-(1-Carboxyvinyl)-3-phosphoshikimate <=> Chorismate + Orthophosphate (R01714, EC 4.2.3.5). Catalysed by chorismate synthase: GM21_2662, GM21_3438.

## Tryptophan biosynthesis, chorismate => tryptophan (module M00023, complete in this genome)
Step 1: Chorismate => Anthranilate. Chorismate + Ammonia <=> Anthranilate + Pyruvate + H2O (R00985, EC 4.1.3.27). Catalysed by anthranilate synthase component I: GM21_1804; anthranilate synthase component II: GM21_2261. Alternatively: Chorismate + L-Glutamine <=> Anthranilate + Pyruvate + L-Glutamate (R00986, EC 4.1.3.27). Catalysed by anthranilate synthase component I: GM21_1804; anthranilate synthase component II: GM21_2261.
Step 2: Anthranilate => N-(5-Phospho-D-ribosyl)anthranilate. N-(5-Phospho-D-ribosyl)anthranilate + Diphosphate <=> Anthranilate + 5-Phospho-alpha-D-ribose 1-diphosphate (R01073, EC 2.4.2.18). Catalysed by anthranilate phosphoribosyltransferase: GM21_2260.
Step 3: N-(5-Phospho-D-ribosyl)anthranilate <=> 1-(2-Carboxyphenylamino)-1-deoxy-D-ribulose 5-phosphate (R03509, EC 5.3.1.24). Catalysed by phosphoribosylanthranilate isomerase: GM21_2257.
Step 4: 1-(2-Carboxyphenylamino)-1-deoxy-D-ribulose 5-phosphate => Indoleglycerol phosphate. 1-(2-Carboxyphenylamino)-1-deoxy-D-ribulose 5-phosphate <=> Indoleglycerol phosphate + CO2 + H2O (R03508, EC 4.1.1.48). Catalysed by indole-3-glycerol phosphate synthase: GM21_2259.
Step 5: Indoleglycerol phosphate => L-Tryptophan. L-Serine + Indoleglycerol phosphate <=> L-Tryptophan + D-Glyceraldehyde 3-phosphate + H2O (R02722, EC 4.2.1.20). Catalysed by tryptophan synthase alpha chain: GM21_0895; tryptophan synthase beta chain: GM21_0925; tryptophan synthase beta chain: GM21_2258.

## Ornithine biosynthesis, glutamate => ornithine (module M00028, complete in this genome)
Step 1: L-Glutamate => N-Acetyl-L-glutamate. Acetyl-CoA + L-Glutamate <=> CoA + N-Acetyl-L-glutamate (R00259, EC 2.3.1.1). Catalysed by amino-acid N-acetyltransferase: GM21_1774; glutamate N-acetyltransferase / amino-acid N-acetyltransferase: GM21_2689.
Step 2: N-Acetyl-L-glutamate => N-Acetyl-L-glutamate 5-phosphate. ATP + N-Acetyl-L-glutamate <=> ADP + N-Acetyl-L-glutamate 5-phosphate (R02649, EC 2.7.2.8). Catalysed by acetylglutamate kinase: GM21_3740.
Step 3: N-Acetyl-L-glutamate 5-phosphate => N-Acetyl-L-glutamate 5-semialdehyde. N-Acetyl-L-glutamate 5-semialdehyde + Orthophosphate + NADP+ <=> N-Acetyl-L-glutamate 5-phosphate + NADPH + H+ (R03443, EC 1.2.1.38). Catalysed by N-acetyl-gamma-glutamyl-phosphate reductase: GM21_3347.
Step 4: N-Acetyl-L-glutamate 5-semialdehyde => N-Acetylornithine. N-Acetylornithine + 2-Oxoglutarate <=> N-Acetyl-L-glutamate 5-semialdehyde + L-Glutamate (R02283, EC 2.6.1.11). Catalysed by acetylornithine/N-succinyldiaminopimelate aminotransferase: GM21_3741.
Step 5: N-Acetylornithine => L-Ornithine. N-Acetylornithine + H2O <=> Acetate + L-Ornithine (R00669, EC 3.5.1.16). Catalysed by acetylornithine deacetylase: GM21_1085. Alternatively: N-Acetylornithine + L-Glutamate <=> L-Ornithine + N-Acetyl-L-glutamate (R02282, EC 2.3.1.35). Catalysed by glutamate N-acetyltransferase / amino-acid N-acetyltransferase: GM21_2689.

## Glycolysis, core module involving three-carbon compounds (module M00002, complete in this genome)
Step 1: Glycerone phosphate <=> D-Glyceraldehyde 3-phosphate. D-Glyceraldehyde 3-phosphate <=> Glycerone phosphate (R01015, EC 5.3.1.1). Catalysed by triosephosphate isomerase (TIM): GM21_1882.
Step 2: D-Glyceraldehyde 3-phosphate <=> 3-Phospho-D-glyceroyl phosphate. D-Glyceraldehyde 3-phosphate + Orthophosphate + NAD+ <=> 3-Phospho-D-glyceroyl phosphate + NADH + H+ (R01061, EC 1.2.1.12). Catalysed by glyceraldehyde 3-phosphate dehydrogenase (phosphorylating): GM21_1884, GM21_3873.
Step 3: 3-Phospho-D-glyceroyl phosphate <=> 3-Phospho-D-glycerate. ATP + 3-Phospho-D-glycerate <=> ADP + 3-Phospho-D-glyceroyl phosphate (R01512, EC 2.7.2.3). Catalysed by phosphoglycerate kinase: GM21_1883.
Step 4: 3-Phospho-D-glycerate <=> 2-Phospho-D-glycerate. 2-Phospho-D-glycerate <=> 3-Phospho-D-glycerate (R01518, EC 5.4.2.11, 5.4.2.12). Catalysed by 2,3-bisphosphoglycerate-dependent phosphoglycerate mutase: GM21_3570; 2,3-bisphosphoglycerate-independent phosphoglycerate mutase: GM21_3858; 2,3-bisphosphoglycerate-independent phosphoglycerate mutase: GM21_2331.
Step 5: 2-Phospho-D-glycerate <=> Phosphoenolpyruvate. 2-Phospho-D-glycerate <=> Phosphoenolpyruvate + H2O (R00658, EC 4.2.1.11). Catalysed by enolase 1/2/3: GM21_3264.
Step 6: Phosphoenolpyruvate => Pyruvate. ATP + Pyruvate <=> ADP + Phosphoenolpyruvate (R00200, EC 2.7.1.40). Catalysed by pyruvate kinase: GM21_3093.

## Pentose phosphate pathway, non-oxidative phase, fructose-6P => ribose-5P (module M00007, complete in this genome)
Step 1: D-Fructose 6-phosphate + D-Glyceraldehyde 3-phosphate <=> D-Erythrose 4-phosphate + D-Xylulose 5-phosphate (R01067, EC 2.2.1.1). Catalysed by transketolase: GM21_0264, GM21_0265, GM21_2903, GM21_3397, GM21_3398.
Step 2: D-Erythrose 4-phosphate + D-Fructose 6-phosphate <=> Sedoheptulose 7-phosphate + D-Glyceraldehyde 3-phosphate. Sedoheptulose 7-phosphate + D-Glyceraldehyde 3-phosphate <=> D-Erythrose 4-phosphate + D-Fructose 6-phosphate (R08575, EC 2.2.1.2). Catalysed by transaldolase: GM21_0624, GM21_2902.
Step 3: Sedoheptulose 7-phosphate + D-Glyceraldehyde 3-phosphate <=> D-Ribose 5-phosphate + D-Xylulose 5-phosphate (R01641, EC 2.2.1.1). Catalysed by transketolase: GM21_0264, GM21_0265, GM21_2903, GM21_3397, GM21_3398.
Step 4: D-Xylulose 5-phosphate <=> D-Ribulose 5-phosphate. D-Ribulose 5-phosphate <=> D-Xylulose 5-phosphate (R01529, EC 5.1.3.1). Catalysed by ribulose-phosphate 3-epimerase: GM21_3593.
Step 5: D-Ribulose 5-phosphate <=> D-Ribose 5-phosphate. D-Ribose 5-phosphate <=> D-Ribulose 5-phosphate (R01056, EC 5.3.1.6). Catalysed by ribose 5-phosphate isomerase B: GM21_1159.

## Citrate cycle, first carbon oxidation, oxaloacetate => 2-oxoglutarate (module M00010, complete in this genome)
Step 1: Oxaloacetate + Acetyl-CoA => Citrate. Citrate + CoA <=> Acetyl-CoA + H2O + Oxaloacetate (R00351, EC 2.3.3.1). Catalysed by citrate synthase: GM21_2561, GM21_3990.
Step 2: Citrate => Isocitrate. Citrate <=> cis-Aconitate + H2O (R01325, EC 4.2.1.3). Catalysed by aconitate hydratase: GM21_1966, GM21_2050; aconitate hydratase 2 / 2-methylisocitrate dehydratase: GM21_2989. Then: Isocitrate <=> cis-Aconitate + H2O (R01900, EC 4.2.1.3). Catalysed by aconitate hydratase: GM21_1966, GM21_2050; aconitate hydratase 2 / 2-methylisocitrate dehydratase: GM21_2989. Alternatively: Citrate <=> Isocitrate (R01324, EC 4.2.1.3). Catalysed by aconitate hydratase: GM21_1966, GM21_2050; aconitate hydratase 2 / 2-methylisocitrate dehydratase: GM21_2989.
Step 3: Isocitrate => 2-Oxoglutarate. Isocitrate + NADP+ <=> Oxalosuccinate + NADPH + H+ (R01899, EC 1.1.1.42). Catalysed by isocitrate dehydrogenase: GM21_1324. Then: Oxalosuccinate <=> 2-Oxoglutarate + CO2 (R00268, EC 1.1.1.42). Catalysed by isocitrate dehydrogenase: GM21_1324. Alternatively: Isocitrate + NADP+ <=> 2-Oxoglutarate + CO2 + NADPH + H+ (R00267, EC 1.1.1.42). Catalysed by isocitrate dehydrogenase: GM21_1324.

## Proline biosynthesis, glutamate => proline (module M00015, complete in this genome)
Step 1: L-Glutamate => L-Glutamyl 5-phosphate. ATP + L-Glutamate <=> ADP + L-Glutamyl 5-phosphate (R00239, EC 2.7.2.11). Catalysed by glutamate 5-kinase: GM21_3863.
Step 2: L-Glutamyl 5-phosphate => L-Glutamate 5-semialdehyde. L-Glutamate 5-semialdehyde + Orthophosphate + NADP+ <=> L-Glutamyl 5-phosphate + NADPH + H+ (R03313, EC 1.2.1.41). Catalysed by glutamate-5-semialdehyde dehydrogenase: GM21_3862.
Step 3: L-Glutamate 5-semialdehyde => (S)-1-Pyrroline-5-carboxylate. L-Glutamate 5-semialdehyde <=> (S)-1-Pyrroline-5-carboxylate + H2O (R03314). Non-enzymatic.
Step 4: (S)-1-Pyrroline-5-carboxylate => L-Proline. L-Proline + NADP+ <=> (S)-1-Pyrroline-5-carboxylate + NADPH + H+ (R01251, EC 1.5.1.2). Catalysed by pyrroline-5-carboxylate reductase: GM21_0863.

## Arginine biosynthesis, ornithine => arginine (module M00844, complete in this genome)
Step 1: Carbamoyl phosphate + L-Ornithine => L-Citrulline. Carbamoyl phosphate + L-Ornithine <=> Orthophosphate + L-Citrulline (R01398, EC 2.1.3.3). Catalysed by ornithine carbamoyltransferase: GM21_3742.
Step 2: L-Citrulline + L-Aspartate => N-(L-Arginino)succinate. ATP + L-Citrulline + L-Aspartate <=> AMP + Diphosphate + N-(L-Arginino)succinate (R01954, EC 6.3.4.5). Catalysed by argininosuccinate synthase: GM21_3745.
Step 3: N-(L-Arginino)succinate => L-Arginine + Fumarate. N-(L-Arginino)succinate <=> Fumarate + L-Arginine (R01086, EC 4.3.2.1). Catalysed by argininosuccinate lyase: GM21_3748.

## Cysteine biosynthesis, serine => cysteine (module M00021, complete in this genome)
Step 1: L-Serine => O-Acetyl-L-serine. L-Serine + Acetyl-CoA <=> O-Acetyl-L-serine + CoA (R00586, EC 2.3.1.30). Catalysed by serine O-acetyltransferase: GM21_2468, GM21_2569.
Step 2: O-Acetyl-L-serine + Hydrogen sulfide => L-Cysteine. O-Acetyl-L-serine + Hydrogen sulfide <=> L-Cysteine + Acetate (R00897, EC 2.5.1.47). Catalysed by cysteine synthase: GM21_2237.

## Histidine biosynthesis, PRPP => histidine (module M00026, partly present)
Step 1: 5-Phospho-alpha-D-ribose 1-diphosphate => 1-(5-Phospho-D-ribosyl)-ATP. 1-(5-Phospho-D-ribosyl)-ATP + Diphosphate <=> ATP + 5-Phospho-alpha-D-ribose 1-diphosphate (R01071, EC 2.4.2.17). Catalysed by ATP phosphoribosyltransferase: GM21_0740, GM21_3801; ATP phosphoribosyltransferase regulatory subunit: GM21_0566.
Step 2: 1-(5-Phospho-D-ribosyl)-ATP => Phosphoribosyl-AMP. 1-(5-Phospho-D-ribosyl)-ATP + H2O <=> Phosphoribosyl-AMP + Diphosphate (R04035, EC 3.6.1.31). Catalysed by phosphoribosyl-ATP pyrophosphohydrolase: GM21_3794.
Step 3: Phosphoribosyl-AMP => 5-(5-Phospho-D-ribosylaminoformimino)-1-(5-phosphoribosyl)-imidazole-4-carboxamide. Phosphoribosyl-AMP + H2O <=> 5-(5-Phospho-D-ribosylaminoformimino)-1-(5-phosphoribosyl)-imidazole-4-carboxamide (R04037, EC 3.5.4.19). Catalysed by phosphoribosyl-AMP cyclohydrolase: GM21_0739.
Step 4: 5-(5-Phospho-D-ribosylaminoformimino)-1-(5-phosphoribosyl)-imidazole-4-carboxamide <=> N-(5'-Phospho-D-1'-ribulosylformimino)-5-amino-1-(5''-phospho-D-ribosyl)-4-imidazolecarboxamide (R04640, EC 5.3.1.16). Catalysed by phosphoribosylformimino-5-aminoimidazole carboxamide ribotide isomerase: GM21_3796.
Step 5: N-(5'-Phospho-D-1'-ribulosylformimino)-5-amino-1-(5''-phospho-D-ribosyl)-4-imidazolecarboxamide => D-erythro-1-(Imidazol-4-yl)glycerol 3-phosphate. N-(5'-Phospho-D-1'-ribulosylformimino)-5-amino-1-(5''-phospho-D-ribosyl)-4-imidazolecarboxamide + L-Glutamine <=> D-erythro-1-(Imidazol-4-yl)glycerol 3-phosphate + 1-(5'-Phosphoribosyl)-5-amino-4-imidazolecarboxamide + L-Glutamate (R04558, EC 4.3.2.10). Catalysed by imidazole glycerol-phosphate synthase subunit HisF: GM21_3795; imidazole glycerol-phosphate synthase subunit HisH: GM21_3797.
Step 6: D-erythro-1-(Imidazol-4-yl)glycerol 3-phosphate => 3-(Imidazol-4-yl)-2-oxopropyl phosphate. D-erythro-1-(Imidazol-4-yl)glycerol 3-phosphate <=> 3-(Imidazol-4-yl)-2-oxopropyl phosphate + H2O (R03457, EC 4.2.1.19). Catalysed by imidazoleglycerol-phosphate dehydratase: GM21_3798.
Step 7: 3-(Imidazol-4-yl)-2-oxopropyl phosphate => L-Histidinol phosphate. L-Histidinol phosphate + 2-Oxoglutarate <=> 3-(Imidazol-4-yl)-2-oxopropyl phosphate + L-Glutamate (R03243, EC 2.6.1.9). Catalysed by histidinol-phosphate aminotransferase: GM21_0220.
Step 8: L-Histidinol phosphate => L-Histidinol. Reaction R03013. No gene is listed for this step.
Step 9: L-Histidinol => L-Histidinal. L-Histidinol + NAD+ <=> L-Histidinal + NADH + H+ (R03012, EC 1.1.1.23). Catalysed by histidinol dehydrogenase: GM21_3799.
Step 10: L-Histidinal => L-Histidine. L-Histidinal + H2O + NAD+ <=> L-Histidine + NADH + H+ (R01163, EC 1.1.1.23). Catalysed by histidinol dehydrogenase: GM21_3799.

## Phenylalanine biosynthesis, chorismate => phenylpyruvate => phenylalanine (module M00024, partly present)
Step 1: Chorismate <=> Prephenate (R01715, EC 5.4.99.5). Catalysed by chorismate mutase: GM21_2335; chorismate mutase / prephenate dehydratase: GM21_0990.
Step 2: Prephenate => Phenylpyruvate. Prephenate <=> Phenylpyruvate + H2O + CO2 (R01373, EC 4.2.1.51). Catalysed by chorismate mutase / prephenate dehydratase: GM21_0990.
Step 3: Phenylpyruvate => L-Phenylalanine. L-Phenylalanine + 2-Oxoglutarate <=> Phenylpyruvate + L-Glutamate (R00694, EC 2.6.1.1, 2.6.1.9). Catalysed by histidinol-phosphate aminotransferase: GM21_0220; aspartate aminotransferase: GM21_0961.

## Tyrosine biosynthesis, chorismate => HPP => tyrosine (module M00025, partly present)
Step 1: Chorismate => Prephenate. Reaction R01715 (GM21_2335, GM21_0990), as in step 1 of module M00024.
Step 2: Prephenate => 3-(4-Hydroxyphenyl)pyruvate. Prephenate + NAD+ <=> 3-(4-Hydroxyphenyl)pyruvate + CO2 + NADH + H+ (R01728, EC 1.3.1.12). Catalysed by prephenate dehydrogenase: GM21_0991.
Step 3: 3-(4-Hydroxyphenyl)pyruvate => L-Tyrosine. L-Tyrosine + 2-Oxoglutarate <=> 3-(4-Hydroxyphenyl)pyruvate + L-Glutamate (R00734, EC 2.6.1.1, 2.6.1.9). Catalysed by histidinol-phosphate aminotransferase: GM21_0220; aspartate aminotransferase: GM21_0961.

## Isoleucine biosynthesis, pyruvate => 2-oxobutanoate (module M00535, partly present)
Step 1: Pyruvate => (R)-2-Methylmalate. Reaction R07399. No gene is listed for this step.
Step 2: (R)-2-Methylmalate => 2-Methylmaleate. (R)-2-Methylmalate <=> 2-Methylmaleate + H2O (R03896, EC 4.2.1.35). Catalysed by 3-isopropylmalate/(R)-2-methylmalate dehydratase large subunit: GM21_1504; 3-isopropylmalate/(R)-2-methylmalate dehydratase small subunit: GM21_1505.
Step 3: 2-Methylmaleate => D-erythro-3-Methylmalate. 2-Methylmaleate + H2O <=> D-erythro-3-Methylmalate (R03898, EC 4.2.1.35). Catalysed by 3-isopropylmalate/(R)-2-methylmalate dehydratase large subunit: GM21_1504; 3-isopropylmalate/(R)-2-methylmalate dehydratase small subunit: GM21_1505.
Step 4: D-erythro-3-Methylmalate => 2-Oxobutanoate. 2-Oxobutanoate + CO2 + NADH + H+ <=> D-erythro-3-Methylmalate + NAD+ (R00994, EC 1.1.1.85). Catalysed by 3-isopropylmalate dehydrogenase: GM21_3353.

## Formaldehyde assimilation, ribulose monophosphate pathway (module M00345, partly present)
Step 1: D-Ribulose 5-phosphate + Formaldehyde <=> D-arabino-Hex-3-ulose 6-phosphate. Reaction R05338. No gene is listed for this step.
Step 2: D-arabino-Hex-3-ulose 6-phosphate <=> D-Fructose 6-phosphate. Reaction R05339. No gene is listed for this step.
Step 3: D-Fructose 6-phosphate <=> D-Fructose 1,6-bisphosphate. ATP + D-Fructose 6-phosphate <=> ADP + D-Fructose 1,6-bisphosphate (R00756, EC 2.7.1.11). Catalysed by 6-phosphofructokinase 1: GM21_1769; 6-phosphofructokinase 2: GM21_1031; ATP-dependent phosphofructokinase / diphosphate-dependent phosphofructokinase: GM21_1236, GM21_1392.
Step 4: D-Fructose 1,6-bisphosphate <=> D-Glyceraldehyde 3-phosphate. D-Fructose 1,6-bisphosphate <=> Glycerone phosphate + D-Glyceraldehyde 3-phosphate (R01068, EC 4.1.2.13). Catalysed by fructose-bisphosphate aldolase, class II: GM21_3253.

## Further reactions
N-Succinyl-2-L-amino-6-oxoheptanedioate => N-Succinyl-LL-2,6-diaminoheptanedioate. N-Succinyl-LL-2,6-diaminoheptanedioate + 2-Oxoglutarate <=> N-Succinyl-2-L-amino-6-oxoheptanedioate + L-Glutamate (R04475, EC 2.6.1.17). Catalysed by acetylornithine/N-succinyldiaminopimelate aminotransferase: GM21_3741.
N-Acetyl-L-citrulline => L-Citrulline. N-Acetyl-L-citrulline + H2O <=> Acetate + L-Citrulline (R09107, EC 3.5.1.16). Catalysed by acetylornithine deacetylase: GM21_1085.
L-Threonine => 2-Oxobutanoate. L-Threonine <=> 2-Oxobutanoate + Ammonia (R00996, EC 4.3.1.19). Catalysed by threonine dehydratase: GM21_3784.
L-Methionine => S-Adenosyl-L-methionine. Orthophosphate + Diphosphate + S-Adenosyl-L-methionine <=> ATP + L-Methionine + H2O (R00177, EC 2.5.1.6). Catalysed by S-adenosylmethionine synthetase: GM21_0965, GM21_2943.
S-Adenosyl-L-homocysteine => S-Ribosyl-L-homocysteine. S-Adenosyl-L-homocysteine + H2O <=> S-Ribosyl-L-homocysteine + Adenine (R00194, EC 3.2.2.9). Catalysed by adenosylhomocysteine nucleosidase: GM21_3383.
L-Arginine => L-Ornithine + Urea. L-Arginine + H2O <=> L-Ornithine + Urea (R00551, EC 3.5.3.1). Catalysed by arginase: GM21_2324.
O-Phospho-L-homoserine => L-Threonine. O-Phospho-L-homoserine + H2O <=> L-Threonine + Orthophosphate (R01466, EC 4.2.3.1). Catalysed by threonine synthase: GM21_2985.
3-Phospho-D-glycerate <=> 3-Phosphonooxypyruvate. 3-Phospho-D-glycerate + NAD+ <=> 3-Phosphonooxypyruvate + NADH + H+ (R01513, EC 1.1.1.95). Catalysed by D-3-phosphoglycerate dehydrogenase / 2-oxoglutarate reductase: GM21_2256.
L-Arogenate => L-Phenylalanine. L-Arogenate <=> L-Phenylalanine + H2O + CO2 (R00691, EC 4.2.1.51). Catalysed by chorismate mutase / prephenate dehydratase: GM21_0990.
D-Ribose 5-phosphate => 5-Phospho-alpha-D-ribose 1-diphosphate. ATP + D-Ribose 5-phosphate <=> AMP + 5-Phospho-alpha-D-ribose 1-diphosphate (R01049, EC 2.7.6.1). Catalysed by ribose-phosphate pyrophosphokinase: GM21_1472.
Pyruvate => Oxaloacetate. ATP + Pyruvate + HCO3- <=> ADP + Orthophosphate + Oxaloacetate (R00344, EC 6.4.1.1). Catalysed by pyruvate carboxylase: GM21_0258.
3-Methyl-2-oxobutanoic acid => alpha-Isopropylmalate. alpha-Isopropylmalate + CoA <=> Acetyl-CoA + 3-Methyl-2-oxobutanoic acid + H2O (R01213, EC 2.3.3.13). Catalysed by 2-isopropylmalate synthase: GM21_1499, GM21_3018.
alpha-Isopropylmalate => (2R,3S)-3-Isopropylmalate. (2R,3S)-3-Isopropylmalate <=> alpha-Isopropylmalate (R10170, EC 4.2.1.33). Catalysed by 3-isopropylmalate/(R)-2-methylmalate dehydratase large subunit: GM21_1504; 3-isopropylmalate/(R)-2-methylmalate dehydratase small subunit: GM21_1505.
(2R,3S)-3-Isopropylmalate => 4-Methyl-2-oxopentanoate. (2R,3S)-3-Isopropylmalate + NAD+ <=> 4-Methyl-2-oxopentanoate + CO2 + NADH + H+ (R10052, EC 1.1.1.85). Catalysed by 3-isopropylmalate dehydrogenase: GM21_3353.
L-Aspartate <=> Oxaloacetate. L-Aspartate + 2-Oxoglutarate <=> Oxaloacetate + L-Glutamate (R00355, EC 2.6.1.1). Catalysed by aspartate aminotransferase: GM21_0961.
L-Aspartate => L-Asparagine. ATP + L-Aspartate + L-Glutamine + H2O <=> AMP + Diphosphate + L-Asparagine + L-Glutamate (R00578, EC 6.3.5.4). Catalysed by asparagine synthase (glutamine-hydrolysing): GM21_2469, GM21_3180.
L-Glutamate => L-Glutamine. ATP + L-Glutamate + Ammonia <=> ADP + Orthophosphate + L-Glutamine (R00253, EC 6.3.1.2). Catalysed by glutamine synthetase: GM21_1182, GM21_1184.
L-Glutamine => L-Glutamate. 2 L-Glutamate + NADP+ <=> L-Glutamine + 2-Oxoglutarate + NADPH + H+ (R00114, EC 1.4.1.13). Catalysed by glutamate synthase (NADPH) large chain: GM21_1350; glutamate synthase (NADPH) small chain: GM21_0020, GM21_1349.
L-Threonine <=> Glycine. L-Threonine <=> Glycine + Acetaldehyde (R00751, EC 4.1.2.48). Catalysed by threonine aldolase: GM21_2289, GM21_3480.
Glycine <=> L-Serine. 5,10-Methylenetetrahydrofolate + Glycine + H2O <=> Tetrahydrofolate + L-Serine (R00945, EC 2.1.2.1). Catalysed by glycine hydroxymethyltransferase: GM21_1160.
L-Serine => Pyruvate. L-Serine <=> Pyruvate + Ammonia (R00220, EC 4.3.1.19). Catalysed by threonine dehydratase: GM21_3784.
2-Oxoglutarate <=> L-Glutamate. L-Alanine + 2-Oxoglutarate <=> Pyruvate + L-Glutamate (R00258, EC 2.6.1.2). Catalysed by alanine-synthesizing transaminase: GM21_0641.
(S)-1-Pyrroline-5-carboxylate => L-Proline. L-Proline + NAD+ <=> (S)-1-Pyrroline-5-carboxylate + NADH + H+ (R01248, EC 1.5.1.2). Catalysed by pyrroline-5-carboxylate reductase: GM21_0863.
O-Phospho-L-serine => L-Cysteine. O-Phospho-L-serine + Hydrogen sulfide <=> L-Cysteine + Orthophosphate (R07274, EC 2.5.1.47). Catalysed by cysteine synthase: GM21_2237.
O-Acetyl-L-serine => S-Sulfo-L-cysteine. O-Acetyl-L-serine + Thiosulfate <=> S-Sulfo-L-cysteine + Acetate (R03132, EC 2.5.1.144). Catalysed by S-sulfo-L-cysteine synthase (O-acetyl-L-serine-dependent): GM21_1096.
L-Histidinol => L-Histidine. L-Histidinol + 2 NAD+ + H2O <=> L-Histidine + 2 NADH + 2 H+ (R01158, EC 1.1.1.23). Catalysed by histidinol dehydrogenase: GM21_3799.
L-Leucine <=> 4-Methyl-2-oxopentanoate. L-Leucine + 2-Oxoglutarate <=> 4-Methyl-2-oxopentanoate + L-Glutamate (R01090, EC 2.6.1.42). Catalysed by branched-chain amino acid aminotransferase: GM21_0585.

## Modules complete in this genome
Lysine biosynthesis, DAP aminotransferase pathway, aspartate => lysine (M00527)
Valine/isoleucine biosynthesis, pyruvate => valine / 2-oxobutanoate => isoleucine (M00019)
Cysteine biosynthesis, serine => cysteine (M00021)
Shikimate pathway, phosphoenolpyruvate + erythrose-4P => chorismate (M00022)
Tryptophan biosynthesis, chorismate => tryptophan (M00023)
Ornithine biosynthesis, glutamate => ornithine (M00028)
Citrate cycle, first carbon oxidation, oxaloacetate => 2-oxoglutarate (M00010)
Glycolysis, core module involving three-carbon compounds (M00002)
PRPP biosynthesis, ribose-5P => PRPP (M00005)
Pentose phosphate pathway, non-oxidative phase, fructose-6P => ribose-5P (M00007)
Proline biosynthesis, glutamate => proline (M00015)
Methionine biosynthesis, aspartate => homoserine => methionine (M00017)
Isoleucine biosynthesis, threonine => 2-oxobutanoate => isoleucine (M00570)
Leucine biosynthesis, 2-oxoisovalerate => 2-oxoisocaproate (M00432)
Arginine biosynthesis, ornithine => arginine (M00844)
